Histidine metabolism in Staphylococcus equorum KS1039
Subsystem of EMBL GEMs Staphylococcus equorum KS1039, a genome-scale metabolic model of Staphylococcus equorum KS1039. It holds 14 reactions and 15 genes.
The model file names no subsystems; reactions are grouped by the subsystem or pathway that their identifiers have in BiGG, VMH, KEGG or MetaCyc, so a group may be only a fragment of its pathway.

1. Phosphoribosylpyrophosphate synthetase (PRPPS), EC 2.7.6.1
   ATP + Alpha-D-Ribose 5-phosphate ⇌ AMP + H+ + 5-Phospho-alpha-D-ribose 1-diphosphate  (cytosol)
   Genes: I6I25_RS10380 [WP_002508743_1]

2. ATP phosphoribosyltransferase (ATPPRT), EC 2.4.2.17
   ATP + 5-Phospho-alpha-D-ribose 1-diphosphate → Diphosphate + 1-(5-Phosphoribosyl)-ATP  (cytosol)
   Genes: hisG [WP_002506734_1]

3. Phosphoribosyl-ATP pyrophosphatase (PRATPP), EC 3.6.1.31
   H2O + 1-(5-Phosphoribosyl)-ATP → H+ + Diphosphate + 1-(5-Phosphoribosyl)-AMP  (cytosol)
   Genes: hisIE [WP_021338565_1]

4. Phosphoribosyl-AMP cyclohydrolase (PRAMPC), EC 3.5.4.19
   H2O + 1-(5-Phosphoribosyl)-AMP → 1-(5-Phosphoribosyl)-5-[(5-phosphoribosylamino)methylideneamino]imidazole-4-carboxamide  (cytosol)
   Genes: hisIE [WP_021338565_1]

5. 1-(5-phosphoribosyl)-5-[(5-phosphoribosylamino)methylideneamino)imidazole-4-carboxamide isomerase (PRMICI), EC 5.3.1.16
   1-(5-Phosphoribosyl)-5-[(5-phosphoribosylamino)methylideneamino]imidazole-4-carboxamide ⇌ 5-[(5-phospho-1-deoxyribulos-1-ylamino)methylideneamino]-1-(5-phosphoribosyl)imidazole-4-carboxamide  (cytosol)
   Genes: hisA [WP_002511518_1]

6. Imidazole-glycerol-3-phosphate synthase (IG3PS), EC 4.1.3.-
   L-Glutamine + 5-[(5-phospho-1-deoxyribulos-1-ylamino)methylideneamino]-1-(5-phosphoribosyl)imidazole-4-carboxamide → 5-Amino-1-(5-Phospho-D-ribosyl)imidazole-4-carboxamide + D-erythro-1-(Imidazol-4-yl)glycerol 3-phosphate + L-Glutamate + H+  (cytosol)
   Genes: WP_002506728.1 and WP_056935901.1

7. Imidazoleglycerol-phosphate dehydratase (IGPDH), EC 4.2.1.19
   D-erythro-1-(Imidazol-4-yl)glycerol 3-phosphate → H2O + 3-(Imidazol-4-yl)-2-oxopropyl phosphate  (cytosol)
   Genes: WP_056935900.1

8. Histidinol-phosphate transaminase (HSTPT), EC 2.6.1.9
   L-Glutamate + 3-(Imidazol-4-yl)-2-oxopropyl phosphate → 2-Oxoglutarate + L-Histidinol phosphate  (cytosol)
   Genes: WP_002508309.1 or WP_056935899.1

9. Histidinol-phosphatase (HISTP), EC 3.1.3.15
   H2O + L-Histidinol phosphate → L-Histidinol + Phosphate  (cytosol)

10. Histidinol dehydrogenase (HISTD), EC 1.1.1.23
   H2O + L-Histidinol + 2 Nicotinamide adenine dinucleotide → 3 H+ + L-Histidine + 2 Nicotinamide adenine dinucleotide - reduced  (cytosol)
   Genes: WP_056935898.1 or WP_056936044.1

11. Histidase r (HISDr), EC 4.3.1.3
   L-Histidine → Ammonium + Urocanate  (cytosol)
   Genes: WP_056936192.1

12. Urocanase (URCN), EC 4.2.1.49
   H2O + Urocanate → 4-Imidazolone-5-propanoate  (cytosol)
   Genes: WP_056935841.1

13. Imidazolonepropionase (IZPN), EC 3.5.2.7
   H2O + 4-Imidazolone-5-propanoate → H+ + N-Formimidoyl-L-glutamate  (cytosol)
   Genes: hutI [WP_002506875_1]

14. Formimidoylglutamase (FGLU), EC 3.5.3.8
   H+ + H2O + N-Formimidoyl-L-glutamate → L-Glutamate + Formamide  (cytosol)
   Genes: WP_002506871.1